One subsystem of SRR9206389.asm1 (Gibbons-Lab/2021_microbiome_course_data), a genome-scale metabolic model of an organism or community that the file does not name: 4 reactions and 6 genes.
The model file names no subsystems; reactions are grouped by the subsystem or pathway that their identifiers have in BiGG, VMH, KEGG or MetaCyc, so a group may be only a fragment of its pathway.

reaction | equation | compartment | EC | gene rule | PMID
2-dehydro-3-deoxy-phosphogluconate aldolase | 4 Hydroxy 2 oxoglutarate <=> Glyoxylate + Pyruvate | cytosol | 4.1.3.16, 4.1.3.42 | k141_67_336 | -
Glyoxylate oxidase | Glyoxylate + H2O + Nicotinamide adenine dinucleotide => 2 H+ + Nicotinamide adenine dinucleotide - reduced + Oxalate | cytosol | - | k141_72_108 | -
Glycolate oxidase | Glycolate + O2 => Glyoxylate + Hydrogen peroxide | cytosol | 1.1.3.15 | k141_26_4 | -
(3R)-3-Hydroxybutanoyl-CoA hydro-lyase | (R)-3-Hydroxybutyryl-CoA <=> Crotonoyl-CoA + H2O | cytosol | 4.2.1.55 | k141_33_172 or k141_38_123 or k141_69_166 | -

Subsystem: Glyoxylate and dicarboxylate metabolism